De Novo Triacylglycerol Biosynthesis TG(18:3(9Z,12Z,15Z)/20:0/18:3(9Z,12Z,15Z)) (SMP0025645, PW026520)

Organism: Homo sapiens
Category: Metabolic

Description
A triglyceride (TG, triacylglycerol, TAG, or triacylglyceride) is an ester derived from glycerol and three fatty acids. Triglycerides are the main constituents of body fat in humans and other animals, as well as vegetable fat. They are also present in the blood to enable the bidirectional transference of adipose fat and blood glucose from the liver, and are a major component of human skin oils. (Wikipedia) De novo biosynthesis of triglycerides is also known as the phosphatidic acid pathway, and it is mainly associated with the liver and adipose tissue. All membrane-localized enzymes are coloured dark green in the image. First, dihydroxyacetone phosphate (or glycerone phosphate) from glycolysis is used by the cytosolic enzyme glycerol-3-phosphate dehydrogenase [NAD(+)] to synthesize sn-glycerol 3-phosphate. Second, the mitochondrial outer membrane enzyme glycerol-3-phosphate acyltransferase esterifies an acyl-group to the sn-1 position of sn-glycerol 3-phosphate to form 1-acyl-sn-glycerol 3-phosphate (lysophosphatidic acid or LPA). The next three steps are localized to the endoplasmic reticulum membrane. The enzyme 1-acyl-sn-glycerol-3-phosphate acyltransferase converts LPA into phosphatidic acid (1,2-diacyl-sn-glycerol 3-phosphate) by esterifying an acyl-group to the sn-2 position of the glycerol backbone. Next, magnesium-dependent phosphatidate phosphatase catalyzes the conversion of phosphatidic acid into diacylglycerol. Last, the enzyme diacylglycerol O-acyltransferase synthesizes triacylglycerol from diacylglycerol and a fatty acyl-CoA.

Proteins
Glycerol-3-phosphate acyltransferase 1, mitochondrial (GPAM, Q9HCL2); Glycerol-3-phosphate dehydrogenase [NAD(+)], cytoplasmic (GPD1, P21695); 1-acyl-sn-glycerol-3-phosphate acyltransferase alpha (AGPAT1, Q99943); Diacylglycerol O-acyltransferase 1 (DGAT1, O75907); Phosphatidate phosphatase LPIN1 (LPIN1, Q14693)

Metabolites
Coenzyme A; DG(18:3(9Z,12Z,15Z)/20:0/0:0); Dihydroxyacetone phosphate; Eicosanoyl-CoA; Glycerol 3-phosphate; Hydrogen Ion; LPA(18:3(9Z,12Z,15Z)/0:0); NAD; NADH; PA(18:3(9Z,12Z,15Z)/20:0); Phosphate; TG(18:3(9Z,12Z,15Z)/20:0/18:3(9Z,12Z,15Z)); Water; alpha-Linolenoyl-CoA

Steps
1. NADH + Dihydroxyacetone phosphate + Hydrogen Ion => NAD + Glycerol 3-phosphate; enzyme: Glycerol-3-phosphate dehydrogenase [NAD(+)], cytoplasmic (GPD1)
2. alpha-Linolenoyl-CoA + Glycerol 3-phosphate => Coenzyme A + LPA(18:3(9Z,12Z,15Z)/0:0); enzyme: Glycerol-3-phosphate acyltransferase 1, mitochondrial (GPAM)
3. Eicosanoyl-CoA + LPA(18:3(9Z,12Z,15Z)/0:0) => Coenzyme A + PA(18:3(9Z,12Z,15Z)/20:0); enzyme: 1-acyl-sn-glycerol-3-phosphate acyltransferase alpha (AGPAT1)
4. Water + PA(18:3(9Z,12Z,15Z)/20:0) => DG(18:3(9Z,12Z,15Z)/20:0/0:0) + Phosphate; enzyme: Phosphatidate phosphatase LPIN1 (LPIN1)
5. DG(18:3(9Z,12Z,15Z)/20:0/0:0) + alpha-Linolenoyl-CoA => Coenzyme A + TG(18:3(9Z,12Z,15Z)/20:0/18:3(9Z,12Z,15Z)); enzyme: Diacylglycerol O-acyltransferase 1 (DGAT1)

Linked pathways
Glycolysis via Dihydroxyacetone phosphate

References
PMID 18238778, PMID 21873652, PMID 16214399, PMID 8944226, PMID 24549054, PMID 7772607, PMID 14702039, PMID 17974005